De Novo Triacylglycerol Biosynthesis TG(18:3(6Z,9Z,12Z)/20:0/24:0) (SMP0090956, PW091976)

Organism: Rattus norvegicus
Category: Metabolic

Summary:
A triglyceride (TG, triacylglycerol, TAG, or triacylglyceride) is an ester derived from glycerol and three fatty acids. Triglycerides are the main constituents of body fat in humans and other animals, as well as vegetable fat. They are also present in the blood to enable the bidirectional transference of adipose fat and blood glucose from the liver, and are a major component of human skin oils (Wikipedia). De novo biosynthesis of triglycerides is also known as the phosphatidic acid pathway, and it is mainly associated with the liver and adipose tissue. All membrane-localized enzymes are coloured dark green in the image. First, dihydroxyacetone phosphate (or glycerone phosphate) from glycolysis is used by the cytosolic enzyme glycerol-3-phosphate dehydrogenase [NAD(+)] to synthesize sn-glycerol 3-phosphate. Second, the mitochondrial outer membrane enzyme glycerol-3-phosphate acyltransferase esterifies an acyl-group to the sn-1 position of sn-glycerol 3-phosphate to form 1-acyl-sn-glycerol 3-phosphate (lysophosphatidic acid or LPA). The next three steps are localized to the endoplasmic reticulum membrane. The enzyme 1-acyl-sn-glycerol-3-phosphate acyltransferase converts LPA into phosphatidic acid (1,2-diacyl-sn-glycerol 3-phosphate) by esterifying an acyl-group to the sn-2 position of the glycerol backbone. Next, magnesium-dependent phosphatidate phosphatase catalyzes the conversion of phosphatidic acid into diacylglycerol. Last, the enzyme diacylglycerol O-acyltransferase synthesizes triacylglycerol from diacylglycerol and a fatty acyl-CoA.

Proteins:
Glycerol-3-phosphate dehydrogenase [NAD(+)] (Gpd1l, D3ZAP9); Glycerol-3-phosphate acyltransferase 2, mitochondrial (Gpat2, D3ZI76); 1-acylglycerol-3-phosphate O-acyltransferase 1; Lipin 2; Diacylglycerol O-acyltransferase 1 (Dgat1, Q9ERM3)

Metabolites:
Coenzyme A; DG(18:3(6Z,9Z,12Z)/20:0/0:0); Dihydroxyacetone phosphate; Eicosanoyl-CoA; Glycerol 3-phosphate; Hydrogen Ion; LPA(18:3(6Z,9Z,12Z)/0:0); NAD; NADH; PA(18:3(6Z,9Z,12Z)/20:0); Phosphate; TG(18:3(6Z,9Z,12Z)/20:0/24:0); Tetracosanoyl-CoA; Water; gamma-Linolenoyl-CoA

Reactions:
1. NADH + Dihydroxyacetone phosphate + Hydrogen Ion => NAD + Glycerol 3-phosphate; enzyme: Glycerol-3-phosphate dehydrogenase [NAD(+)], cytoplasmic (Gpd1l)
2. gamma-Linolenoyl-CoA + Glycerol 3-phosphate => Coenzyme A + LPA(18:3(6Z,9Z,12Z)/0:0); enzyme: Glycerol-3-phosphate acyltransferase 2, mitochondrial (Gpat2)
3. Transport: LPA(18:3(6Z,9Z,12Z)/0:0) [Mitochondrial Outer Membrane] => LPA(18:3(6Z,9Z,12Z)/0:0) [Endoplasmic Reticulum Membrane]
4. Eicosanoyl-CoA + LPA(18:3(6Z,9Z,12Z)/0:0) => Coenzyme A + PA(18:3(6Z,9Z,12Z)/20:0); enzyme: 1-acylglycerol-3-phosphate O-acyltransferase 1
5. Water + PA(18:3(6Z,9Z,12Z)/20:0) => DG(18:3(6Z,9Z,12Z)/20:0/0:0) + Phosphate; enzyme: Lipin 2
6. DG(18:3(6Z,9Z,12Z)/20:0/0:0) + Tetracosanoyl-CoA => Coenzyme A + TG(18:3(6Z,9Z,12Z)/20:0/24:0); enzyme: Diacylglycerol O-acyltransferase (Dgat1)

Linked pathways:
Glycolysis via Dihydroxyacetone phosphate